AGORA2 Bacteroides nordii CL02T12C05: Cholesterol metabolism
Organism: Bacteroides nordii CL02T12C05
3 reactions and 3 genes.

1. Dimethylallyltranstransferase (DMATT), EC 2.5.1.1
   Dimethylallyl diphosphate + Isopentenyl diphosphate → Geranyl diphosphate + Diphosphate  (cytosol)
   Genes: unknown genes and (g.28918.CDS.906 or g.28918.CDS.1404)

2. Geranyltranstransferase (GRTT), EC 2.5.1.10
   Geranyl diphosphate + Isopentenyl diphosphate → Farnesyl diphosphate + Diphosphate  (cytosol)
   Genes: (g.28918.CDS.1404 or g.28918.CDS.906) and unknown genes

3. Farnesyltranstransferase (Trans, Trans, Cis-Geranylgeranyl Diphosphate-Generating) (FT), EC 2.5.1.-
   Farnesyl diphosphate + Isopentenyl diphosphate → Diphosphate + trans,trans,cis-Geranylgeranyl diphosphate  (cytosol)
   Genes: g.28918.CDS.171

Genes: g.28918.CDS.906, g.28918.CDS.1404, g.28918.CDS.171